Oxidative Phosphorylation in Modestobacter italicus
Subsystem of KBase model GCF_000306785.1, a genome-scale metabolic model of Modestobacter italicus. It holds 15 reactions and 24 genes.
The model file names no subsystems; reactions are grouped by the subsystem or pathway that their identifiers have in BiGG, VMH, KEGG or MetaCyc, so a group may be only a fragment of its pathway.

- NADPH + H+ + Ubiquinone-8 → NADP + Ubiquinol-8 in the cytosol. quinone reductase (EC 1.6.5.2, 1.6.99.6), encoded by MODMU_RS07830.
- 2 H+ [cytosol] + H2 [cytosol] + Ubiquinone-8 [cytosol] → 2 H+ [extracellular space] + Ubiquinol-8 [cytosol]. hydrogenase (ubiquinone-8: 2 protons) (EC 1.18.99.1), encoded by MODMU_RS18845.
- FADH2 + Ubiquinone-8 → FAD + H+ + Ubiquinol-8 in the cytosol. succinate dehyrdogenase, encoded by MODMU_RS26990 and MODMU_RS11660 and MODMU_RS05320 and MODMU_RS05315.
- NADH + H+ + 2-Demethylmenaquinone 8 → NAD + 2-Demethylmenaquinol 8 in the cytosol. quinone reductase (EC 1.6.5.2, 1.6.5.3), encoded by MODMU_RS00350 and MODMU_RS20150 and MODMU_RS27095.
- NADH [cytosol] + 3.8 H+ [cytosol] + 2-Demethylmenaquinone 8 [cytosol] ⇌ NAD [cytosol] + 2.8 H+ [extracellular space] + 2-Demethylmenaquinol 8 [cytosol]. NADH dehydrogenase (demethylmenaquinone-8 & 2.8 protons) (EC 1.6.5.3), encoded by MODMU_RS17655 or MODMU_RS07830.
- L-Lactate + Ubiquinone-8 → Pyruvate + Ubiquinol-8 in the cytosol. lactate oxidation (EC 1.1.2.3), encoded by MODMU_RS02485 and MODMU_RS17435 and MODMU_RS16720 and MODMU_RS25530.
- NADPH + H+ + 2-Demethylmenaquinone 8 → NADP + 2-Demethylmenaquinol 8 in the cytosol. quinone reductase (EC 1.6.5.2, 1.6.99.6), encoded by MODMU_RS07830.
- Formate [cytosol] + 3 H+ [cytosol] + Ubiquinone-8 [cytosol] → CO2 [cytosol] + 2 H+ [extracellular space] + Ubiquinol-8 [cytosol]. formate dehydrogenase (quinone-8: 2 protons) (EC 1.2.2.1), encoded by MODMU_RS01990 and MODMU_RS06345 and MODMU_RS01995 and MODMU_RS01985.
- 2 H+ [cytosol] + Nitrate [cytosol] + Ubiquinol-8 [cytosol] → H2O [cytosol] + 2 H+ [extracellular space] + Nitrite [cytosol] + Ubiquinone-8 [cytosol]. Nitrate reductase (Ubiquinol-8) (EC 1.7.99.4), encoded by MODMU_RS15440.
- 2 H+ [cytosol] + Nitrate [cytosol] + Menaquinol 8 [cytosol] ⇌ H2O [cytosol] + 2 H+ [extracellular space] + Nitrite [cytosol] + Menaquinone 8 [cytosol]. Nitrate reductase (Menaquinol-8), encoded by MODMU_RS15435 or MODMU_RS15440.
- NADH + H+ + Menaquinone 8 → NAD + Menaquinol 8 in the cytosol. NADH dehydrogenase (menaquinone-8 & 0 protons) (EC 1.6.5.3), encoded by MODMU_RS00350 and MODMU_RS20150 and MODMU_RS27095.
- 0.5 O2 [cytosol] + 2 H+ [cytosol] + Menaquinol 8 [cytosol] → H2O [cytosol] + 2 H+ [extracellular space] + Menaquinone 8 [cytosol]. cytochrome oxidase bd (menaquinol-8: 2 protons), encoded by MODMU_RS16865 or MODMU_RS18845 or MODMU_RS16860 or MODMU_RS18850 or MODMU_RS05325.
- NADH [cytosol] + 3 H+ [cytosol] + Menaquinone 8 [cytosol] → NAD [cytosol] + 2 H+ [extracellular space] + Menaquinol 8 [cytosol]. NADH dehydrogenase (menaquinone-8 & 2 protons) (EC 1.6.5.3), encoded by MODMU_RS17655 or MODMU_RS07830.
- NADPH + H+ + Menaquinone 8 → NADP + Menaquinol 8 in the cytosol. NADPH Quinone Reductase (Menaquinone-8) (EC 1.6.99.6), encoded by MODMU_RS07830.
- L-Lactate + Menaquinone 8 → Pyruvate + Menaquinol 8 in the cytosol. L-Lactate dehydrogenase (menaquinone) (EC 1.1.2.3), encoded by MODMU_RS25530 and MODMU_RS02485 and MODMU_RS17435 and MODMU_RS16720.